One subsystem of Gut microbiome atlas model msp_1276, a genome-scale metabolic model of Succinatimonas hippei (metagenomic species pangenome msp_1276): 7 reactions.
The model file names no subsystems; reactions are grouped by the subsystem or pathway that their identifiers have in BiGG, VMH, KEGG or MetaCyc, so a group may be only a fragment of its pathway.

1. Glycerone-phosphate phospho-lyase, EC 4.2.3.3
   Glycerone-phosphate → Phosphate + H+ + 2-Oxopropanal  (cytosol)

2. Propane-1,2-diol:NAD+ oxidoreductase, EC 1.1.1.77
   NADH + H+ + L-Lactaldehyde → NAD + 1,2-Propanediol  (cytosol)

3. (2S,3R)-3-Hydroxybutane-1,2,3-tricarboxylate hydro-lyase, EC 4.2.1.99
   Methylisocitrate ⇌ H2O + cis-2-Methylaconitate  (cytosol)

4. Acetyl-CoA:formate C-acetyltransferase, EC 2.3.1.54
   CoA + 2-Oxobutyrate → Formate + Propionyl-CoA  (cytosol)

5. acetyl-CoA:phosphate acetyltransferase, EC 2.3.1.8
   Phosphate + H+ + Propionyl-CoA ⇌ CoA + Propionyl phosphate  (cytosol)

6. ATP:acetate phosphotransferase, EC 2.7.2.1, 2.7.2.15
   ADP + Propionyl phosphate → ATP + H+ + Propionate  (cytosol)

7. 2-oxobutanoate:ferredoxin 2-oxidoreductase (CoA-propanoylating), EC 1.2.7.1, 1.2.7.2
   CoA + 2-Oxobutyrate + 2 Oxidizedferredoxin ⇌ CO2 + 2 H+ + Propionyl-CoA + 2 Reducedferredoxin  (cytosol)

Subsystem: Propanoate metabolism